One subsystem of 1305849.3 (emmamglass/Bacterial_Pathogens_GENRE_Database), a genome-scale metabolic model of Enterococcus faecium Aus0085: 7 reactions and 10 genes.
The model file names no subsystems; reactions are grouped by the subsystem or pathway that their identifiers have in BiGG, VMH, KEGG or MetaCyc, so a group may be only a fragment of its pathway.
Gene identifiers with a prefix, such as efc:EFAU004_00695, appear to be sequence matches in KEGG and can belong to other species.

1. Fructose-Bisphosphate Aldolase, Putative, EC 4.1.2.13
   Glycerone-phosphate + Glyceraldehyde3-phosphate <-> D-fructose-1,6-bisphosphate  (cytosol)
   Genes: efc:EFAU004_00695 or efc:EFAU004_00701 or efau:EFAU085_00294

2. Phosphofructokinase, EC 2.7.1.11
   ATP + D-fructose-6-phosphate <-> ADP + H+ + D-fructose-1,6-bisphosphate  (cytosol)
   Genes: efu:HMPREF0351_11001

3. Fructose-1,6-Bisphosphatase, Putative / D-Fructose-1,6-Bisphosphate 1-Phosphohydrolase, Putative / Fbpase, Putative, EC 3.1.3.11
   H2O + D-fructose-1,6-bisphosphate <-> Phosphate + D-fructose-6-phosphate  (cytosol)
   Genes: efau:EFAU085_02129

4. 5,10-methylenetetrahydromethanopterin:glycine hydroxymethyltransferase, EC 2.1.2.-, 2.1.2.1
   H4MPT + L-Serine <-> 5,10-Methylenetetrahydromethanopterin + H2O + Glycine  (cytosol)
   Genes: efc:EFAU004_02299 or aji:C0Z10_10315

5. RXN-2962, EC 1.-.-.-, 1.1.1.284
   S-(Hydroxymethyl)glutathione + NAD <-> S-Formylglutathione + NADH + H+  (cytosol)
   Genes: efc:EFAU004_00331

6. S-FORMYLGLUTATHIONE-HYDROLASE-RXN, EC 3.1.2.12
   H2O + S-Formylglutathione <-> GSH + Formate + H+  (cytosol)
   Genes: pgi:PG_0425

7. (2S)-Lactyl-2-Diphospho-5'-Guanosine:7,8-Didemethyl-8-Hydroxy-5-Deazariboflavin Lactylphosphotransferase, EC 2.7.8.28
   7,8-didemethyl-8-hydroxy-5-deazariboflavin + lactyl-(2)-diphospho-(5')-guanosine -> 10-[(2S,3S,4R)-5-{[(1S)-1-carboxylatoethyl phosphonato]oxy}-2,3,4-trihydroxypentyl]-8-hydroxy- 2,4-dioxo-2H,3H,4H,10H-pyrimido[4,5-b]quinolin-3-ide + H+ + GMP  (cytosol)
   Genes: msi:Msm_0974

Subsystem: Methane metabolism